One subsystem of 439334.678 (emmamglass/ProbioticsAndWomensHealth), a genome-scale metabolic model of Mycobacterium avium subsp. hominissuis: 8 reactions and 21 genes.
The model file names no subsystems; reactions are grouped by the subsystem or pathway that their identifiers have in BiGG, VMH, KEGG or MetaCyc, so a group may be only a fragment of its pathway.
The model names genes by KEGG entries, such as pdj:D0907_04525. These are probably homologs, not this organism's own genes.

1. (R,R)-Butane-2,3-diol:NAD+ oxidoreductase, EC 1.1.1.4
   BDOH + NAD ⇌ ACTN + NADH + H+  (cytosol)
   Genes: pdj:D0907_04525 or mhyd:GTQ55_06805 or amyy:YIM_25895 or mfj:MFLOJ_41560 or alb:AEB_P2451

2. Acetoin:NAD+ oxidoreductase, EC 1.1.1.-, 1.1.1.304, 1.1.1.5
   ACTN + NAD ⇌ DTYL + NADH + H+  (cytosol)
   Genes: lne:FZC33_06235 or amyy:YIM_25895 or bcen:DM39_3413 or sphr:BSY17_3782 or mav:MAV_0087 or swi:Swit_3324 or pset:THL1_4406 or sphd:HY78_08930 or mpq:ABA45_15125 or ccj:UL81_02795 or alb:AEB_P2451 or phb:HYN04_12475 or mtim:DIR46_04435

3. (R)-Acetoin:NAD+ oxidoreductase, EC 1.1.1.303
   (-)-acetoin + NAD ⇌ DTYL + NADH + H+  (cytosol)
   Genes: pdj:D0907_04525 or mhyd:GTQ55_06805 or amyy:YIM_25895 or mfj:MFLOJ_41560 or alb:AEB_P2451

4. (S,S)-Butane-2,3-diol:NAD+ oxidoreductase, EC 1.1.1.76
   (S,S)-2,3-Butanediol + NAD ⇌ NADH + H+ + ACTN  (cytosol)
   Genes: lne:FZC33_06235 or amyy:YIM_25895 or bcen:DM39_3413 or sphr:BSY17_3782 or mav:MAV_0087 or swi:Swit_3324 or pset:THL1_4406 or sphd:HY78_08930 or mpq:ABA45_15125 or ccj:UL81_02795 or alb:AEB_P2451 or phb:HYN04_12475 or mtim:DIR46_04435

5. (S)-2-Hydroxy-2-Methyl-3-Oxobutanoate Carboxy-Lyase, EC 4.1.1.5
   H+ + (2S)-2-hydroxy-2-methyl-3-oxobutanoate → CO2 + (-)-acetoin  (cytosol)
   Genes: mul:MUL_2434

6. RXN-8889, EC 2.8.3.-
   4-Hydroxybutanoate + Acetyl-CoA ⇌ 4-Hydroxybutyryl-CoA + Acetate  (cytosol)
   Genes: dal:Dalk_4382

7. (E)-Glutaconate CoA-transferase, EC 2.8.3.12
   (S)-2-Hydroxyglutarate + Acetyl-CoA ⇌ 2-Hydroxyglutaryl-CoA + Acetate  (cytosol)
   Genes: mao:MAP4_3352 or sini:GT972_08450

8. butanal dehydrogenase, EC 1.2.1.10, 1.2.1.57, 1.2.1.87
   Butanal + NAD + CoA ⇌ NADH + H+ + Butyryl-CoA  (cytosol)
   Genes: mav:MAV_0626

Subsystem: Butanoate metabolism